# Folate biosynthesis - Brevibacillus sp. WF146
KEGG pathway brew00790
Organism: Brevibacillus sp. WF146 (Prokaryotes > Bacteria > Bacilli > Brevibacillus)
Derived from the reference map by orthology, which does not show that the pathway is active here.
Only part of this genome's gene assignments is listed here.
Class: Metabolism > Metabolism of cofactors and vitamins

Reactions:
* 7-Carboxy-7-carbaguanine => 7-Cyano-7-carbaguanine. 2 ATP + Ammonia + 7-Carboxy-7-carbaguanine <=> 2 AMP + 2 Diphosphate + 7-Cyano-7-carbaguanine (R09978, EC 6.3.4.20). Catalysed by 7-cyano-7-deazaguanine synthase: queC (A6764_05350).
* 7-Cyano-7-carbaguanine => 7-Aminomethyl-7-carbaguanine. 7-Aminomethyl-7-carbaguanine + 2 NADP+ <=> 7-Cyano-7-carbaguanine + 2 NADPH + 2 H+ (R07605, EC 1.7.1.13). Catalysed by 7-cyano-7-deazaguanine reductase: queF (A6764_05335).
* Chorismate => 4-Amino-4-deoxychorismate. Chorismate + 2 L-Glutamine + H2O <=> 4-Amino-4-deoxychorismate + 2 L-Glutamate + Ammonia (R12939, EC 2.6.1.123). Catalysed by 4-amino-4-deoxychorismate synthase (2-amino-4-deoxychorismate-forming) component II: pabA (A6764_00645).

Modules complete in this genome:
* PreQ1 biosynthesis, GTP => 7-Aminomethyl-7-deazaguanine (M00988)
